One subsystem of S1SBMLmodel (Ilchaffurin/Cobrapy_analysis_internship), a genome-scale metabolic model of Homo sapiens: 12 reactions and 10 genes.

1. PCHOLPm hs Phosphatidylcholine + H2O --> Phosphatidate + Choline, EC 3.1.4.4
   H2O + Phosphatidylcholine -> H + Choline + Phosphatidate  (mitochondrion)
   Genes: PLD3

2. CDSm CTP + Phosphatidate --> Diphosphate + CDP-diacylglycerol, EC 2.7.7.41
   H + Phosphatidate + CTP <-> Diphosphate + CDP-diacylglycerol  (mitochondrion)
   Genes: TAMM41

3. PGPPTm CDP-diacylglycerol + sn-Glycerol 3-phosphate --> CMP + Phosphatidylglycerophosphate, EC 2.7.8.5
   CDP-diacylglycerol + sn-Glycerol 3-phosphate -> H + CMP + Phosphatidylglycerophosphate  (mitochondrion)
   Genes: PGS1

4. PGPP hsm MitoCore Phosphatidylglycerophosphate + H2O --> Phosphatidylglycerol + Orthophosphate, EC 3.1.3.27
   H2O + Phosphatidylglycerophosphate -> Orthophosphate + Phosphatidylglycerol  (mitochondrion)
   Genes: PTPMT1

5. CLS hsm MitoCore Phosphatidylglycerol + CDP-diacylglycerol --> Cardiolipin + CMP, EC 2.7.8.41
   CDP-diacylglycerol + Phosphatidylglycerol -> H + CMP + Cardiolipin  (mitochondrion)
   Genes: CRLS1

6. CLPN MitoCore 2 Phosphatidylglycerol --> Cardiolipin + Glycerol, EC 2.7.8.-
   2 Phosphatidylglycerol <-> Cardiolipin + Glycerol  (mitochondrion)
   Genes: CRLS1

7. GLYK ATP + Glycerol --> ADP + sn-Glycerol 3-phosphate, EC 2.7.1.30
   ATP + Glycerol -> H + ADP + sn-Glycerol 3-phosphate  (cytosol)
   Genes: GK

8. GLYC3Ptm Glycerol 3-phosphate transport - diffusion
   sn-Glycerol 3-phosphate [cytosol] + 1.64 Proton Motive Force [mitochondrion] -> sn-Glycerol 3-phosphate [mitochondrion] + 1.64 Proton Motive Force [cytosol]

9. GPAMm hsB MitoCore sn-Glycerol 3-phosphate + Acyl-CoA --> 1-Acyl-sn-glycerol 3-phosphate + CoA, EC 2.3.1.15
   Palmitoyl-CoA + sn-Glycerol 3-phosphate -> CoA + 1-Acyl-sn-glycerol 3-phosphate  (mitochondrion)
   Genes: GPAT2

10. AGPAT1B MitoCore 1-Acyl-sn-glycerol 3-phosphate + Acyl-CoA --> Phosphatidate + CoA, EC 2.3.1.51
   Palmitoyl-CoA + 1-Acyl-sn-glycerol 3-phosphate -> CoA + Phosphatidate  (mitochondrion)
   Genes: AGPAT5

11. CYTK1m ATP + CMP --> ADP + CDP, EC 2.7.4.14
   ATP + CMP <-> ADP + CDP  (mitochondrion)
   Genes: CMPK2

12. NDPK3m ATP + CDP --> ADP + CTP, EC 2.7.4.6
   ATP + CDP <-> ADP + CTP  (mitochondrion)
   Genes: NME4

Subsystem: Cardiolipin synthesis